A KEGG organism pathway
Organism: Clavispora lusitaniae ATCC 42720 (Eukaryotes > Fungi > Ascomycetes > Pichiomycetes)
The steps and any description are KEGG's general ones. This genome's genes are matched to them by orthology.

Reaction sequence 1:
(1) Pyruvate + Thiamin diphosphate => 2-(alpha-Hydroxyethyl)thiamine diphosphate. Pyruvate + Thiamin diphosphate <=> 2-(alpha-Hydroxyethyl)thiamine diphosphate + CO2 (R00014, EC 1.2.4.1). Catalysed by pyruvate dehydrogenase E1 component subunit alpha: CLUG_02987; pyruvate dehydrogenase E1 component subunit beta: CLUG_02548.
(2) 2-(alpha-Hydroxyethyl)thiamine diphosphate + Enzyme N6-(lipoyl)lysine <=> [Dihydrolipoyllysine-residue acetyltransferase] S-acetyldihydrolipoyllysine + Thiamin diphosphate (R03270, EC 1.2.4.1). Catalysed by pyruvate dehydrogenase E1 component subunit alpha: CLUG_02987; pyruvate dehydrogenase E1 component subunit beta: CLUG_02548.
(3) [Dihydrolipoyllysine-residue acetyltransferase] S-acetyldihydrolipoyllysine => Acetyl-CoA + Enzyme N6-(dihydrolipoyl)lysine. Acetyl-CoA + Enzyme N6-(dihydrolipoyl)lysine <=> CoA + [Dihydrolipoyllysine-residue acetyltransferase] S-acetyldihydrolipoyllysine (R02569, EC 2.3.1.12). Catalysed by pyruvate dehydrogenase E2 component (dihydrolipoyllysine-residue acetyltransferase): CLUG_02864.
  Alternative to steps 1-3: Pyruvate => Acetyl-CoA. Pyruvate + CoA + NAD+ <=> Acetyl-CoA + CO2 + NADH + H+ (R00209, EC 1.2.1.104). Catalysed by pyruvate dehydrogenase E1 component subunit alpha: CLUG_02987; pyruvate dehydrogenase E1 component subunit beta: CLUG_02548; dihydrolipoyl dehydrogenase: CLUG_01686; pyruvate dehydrogenase E2 component (dihydrolipoyllysine-residue acetyltransferase): CLUG_02864.
(4) Enzyme N6-(dihydrolipoyl)lysine <=> Enzyme N6-(lipoyl)lysine. Enzyme N6-(dihydrolipoyl)lysine + NAD+ <=> Enzyme N6-(lipoyl)lysine + NADH + H+ (R07618, EC 1.8.1.4). Catalysed by dihydrolipoyl dehydrogenase: CLUG_01686.

Reaction sequence 2:
(1) Glycine + Lipoylprotein <=> [Protein]-S8-aminomethyldihydrolipoyllysine + CO2 (R03425, EC 1.4.4.2). Catalysed by glycine cleavage system P protein (glycine dehydrogenase): CLUG_00179.
(2) [Protein]-S8-aminomethyldihydrolipoyllysine + Tetrahydrofolate <=> Dihydrolipoylprotein + 5,10-Methylenetetrahydrofolate + Ammonia (R04125, EC 2.1.2.10). Catalysed by glycine cleavage system T protein (aminomethyltransferase): CLUG_03792.
(3) Dihydrolipoylprotein <=> Lipoylprotein. Dihydrolipoylprotein + NAD+ <=> Lipoylprotein + NADH + H+ (R03815, EC 1.8.1.4). Catalysed by dihydrolipoyl dehydrogenase: CLUG_01686.
(4) From the substrate of step 2: Glycine + Tetrahydrofolate => Ammonia + 5,10-Methylenetetrahydrofolate. Glycine + Tetrahydrofolate + NAD+ <=> 5,10-Methylenetetrahydrofolate + Ammonia + CO2 + NADH + H+ (R01221, EC 1.4.1.27). Catalysed by glycine cleavage system P protein (glycine dehydrogenase): CLUG_00179; dihydrolipoyl dehydrogenase: CLUG_01686; glycine cleavage system T protein (aminomethyltransferase): CLUG_03792; glycine cleavage system H protein: CLUG_03235.

Reaction sequence 3:
(1) Octanoyl-[acp] => [Glycine cleavage system H]-N6-octanoyl-L-lysine. Octanoyl-[acp] + Glycine cleavage system H <=> [Glycine cleavage system H]-N6-octanoyl-L-lysine + Acyl-carrier protein (R12428, EC 2.3.1.181). Catalysed by lipoyl(octanoyl) transferase 2: CLUG_03573.
(2) [Glycine cleavage system H]-N6-octanoyl-L-lysine => Dihydrolipoylprotein. [Glycine cleavage system H]-N6-octanoyl-L-lysine + [Fe-S] cluster scaffold protein carrying a [4Fe-4S]2+ cluster + 2 S-Adenosyl-L-methionine + 2 Reduced [2Fe-2S] ferredoxin + 8 H+ <=> Dihydrolipoylprotein + [Fe-S] cluster scaffold protein + 2 Hydrogen sulfide + 4 Fe2+ + 2 L-Methionine + 2 5'-Deoxyadenosine + 2 Oxidized [2Fe-2S] ferredoxin (R12424, EC 2.8.1.8). Catalysed by lipoyl synthase: CLUG_04975.

Reaction sequence 4:
(1) Octanoyl-CoA => [Lipoyl-carrier protein E2]-N6-octanoyl-L-lysine. Octanoyl-CoA + Lipoyl-carrier protein E2 <=> [Lipoyl-carrier protein E2]-N6-octanoyl-L-lysine + CoA (R12431, EC 2.3.1.-). Catalysed by octanoyl-CoA:protein transferase: CLUG_05309.
(2) [Lipoyl-carrier protein E2]-N6-octanoyl-L-lysine => Enzyme N6-(dihydrolipoyl)lysine. [Lipoyl-carrier protein E2]-N6-octanoyl-L-lysine + [Fe-S] cluster scaffold protein carrying a [4Fe-4S]2+ cluster + 2 S-Adenosyl-L-methionine + 2 Reduced [2Fe-2S] ferredoxin + 8 H+ <=> Enzyme N6-(dihydrolipoyl)lysine + [Fe-S] cluster scaffold protein + 2 Hydrogen sulfide + 4 Fe2+ + 2 L-Methionine + 2 5'-Deoxyadenosine + 2 Oxidized [2Fe-2S] ferredoxin (R12423, EC 2.8.1.8). Catalysed by lipoyl synthase: CLUG_04975.

Further reactions:
  2-Oxoglutarate + Thiamin diphosphate => 3-Carboxy-1-hydroxypropyl-ThPP. 2-Oxoglutarate + Thiamin diphosphate <=> 3-Carboxy-1-hydroxypropyl-ThPP + CO2 (R00621, EC 1.2.4.2). Catalysed by 2-oxoglutarate dehydrogenase E1 component: CLUG_04220.
  3-Carboxy-1-hydroxypropyl-ThPP + Enzyme N6-(lipoyl)lysine <=> [Dihydrolipoyllysine-residue succinyltransferase] S-succinyldihydrolipoyllysine + Thiamin diphosphate (R03316, EC 1.2.4.2). Catalysed by 2-oxoglutarate dehydrogenase E1 component: CLUG_04220.
  [Dihydrolipoyllysine-residue succinyltransferase] S-glutaryldihydrolipoyllysine => Enzyme N6-(dihydrolipoyl)lysine + Glutaryl-CoA. Glutaryl-CoA + Enzyme N6-(dihydrolipoyl)lysine <=> CoA + [Dihydrolipoyllysine-residue succinyltransferase] S-glutaryldihydrolipoyllysine (R02571, EC 2.3.1.61). Catalysed by 2-oxoglutarate dehydrogenase E2 component (dihydrolipoamide succinyltransferase): CLUG_01495.
  [Dihydrolipoyllysine-residue succinyltransferase] S-succinyldihydrolipoyllysine => Succinyl-CoA + Enzyme N6-(dihydrolipoyl)lysine. Succinyl-CoA + Enzyme N6-(dihydrolipoyl)lysine <=> CoA + [Dihydrolipoyllysine-residue succinyltransferase] S-succinyldihydrolipoyllysine (R02570, EC 2.3.1.61). Catalysed by 2-oxoglutarate dehydrogenase E2 component (dihydrolipoamide succinyltransferase): CLUG_01495.

Compounds on the reference map, across all species:
CO2; Ammonia; Pyruvate; Acetyl-CoA; 2-Oxoglutarate; Glycine; Thiamin diphosphate; Succinyl-CoA; Tetrahydrofolate; 3-Methyl-2-oxobutanoic acid; 5,10-Methylenetetrahydrofolate; 4-Methyl-2-oxopentanoate; 2-Oxoadipate; Glutaryl-CoA; 2-Methylpropanoyl-CoA; (S)-3-Methyl-2-oxopentanoic acid; [Protein]-S8-aminomethyldihydrolipoyllysine; Octanoyl-CoA; Lipoylprotein; Dihydrolipoate; 3-Methylbutanoyl-CoA; Dihydrolipoylprotein; 2-(alpha-Hydroxyethyl)thiamine diphosphate; 3-Carboxy-1-hydroxypropyl-ThPP; Octanoyl-[acp]; [Dihydrolipoyllysine-residue succinyltransferase] S-glutaryldihydrolipoyllysine; Octanoic acid; Enzyme N6-(lipoyl)lysine; Enzyme N6-(dihydrolipoyl)lysine; 3-Methyl-1-hydroxybutyl-ThPP; [Dihydrolipoyllysine-residue (2-methylpropanoyl)transferase] S-(3-methylbutanoyl)dihydrolipoyllysine; 2-Methyl-1-hydroxypropyl-ThPP; [Dihydrolipoyllysine-residue (2-methylpropanoyl)transferase] S-(2-methylpropanoyl)dihydrolipoyllysine; 2-Methyl-1-hydroxybutyl-ThPP; [Dihydrolipoyllysine-residue (2-methylpropanoyl)transferase] S-(2-methylbutanoyl)dihydrolipoyllysine; (S)-2-Methylbutanoyl-CoA; Lipoyl-AMP; (R)-Lipoate; [Dihydrolipoyllysine-residue succinyltransferase] S-succinyldihydrolipoyllysine; [Dihydrolipoyllysine-residue acetyltransferase] S-acetyldihydrolipoyllysine; [Glycine cleavage system H]-N6-octanoyl-L-lysine; [Lipoyl-carrier protein E2]-N6-octanoyl-L-lysine; Dihydrolipoyl-AMP; 4-Carboxy-1-hydroxybutyryl-ThPP

This pathway is Lipoic acid metabolism - Clavispora lusitaniae ATCC 42720.
KEGG pathway clu00785
Class: Metabolism > Metabolism of cofactors and vitamins

Modules complete in this genome:
  Glycine cleavage system (M00621)
  Pyruvate oxidation, pyruvate => acetyl-CoA (M00307)
  Lipoic acid biosynthesis, eukaryotes, octanoyl-ACP => dihydrolipoyl-H (M00882)
  Lipoic acid biosynthesis, octanoyl-CoA => dihydrolipoyl-E2 (M00884)

Related pathways:
  Citrate cycle (TCA cycle); Fatty acid biosynthesis; Glycine, serine and threonine metabolism; Valine, leucine and isoleucine degradation; Lysine degradation; Pyruvate metabolism
